One subsystem of KBase model GCF_000014565.1, a genome-scale metabolic model of Rhodococcus jostii RHA1: 60 reactions and 68 genes.
The model file names no subsystems; reactions are grouped by the subsystem or pathway that their identifiers have in BiGG, VMH, KEGG or MetaCyc, so a group may be only a fragment of its pathway.

reaction | equation | compartment | EC | gene rule | PMID
ATP:AMP phosphotransferase | ATP + AMP + H+ <-> 2 ADP | cytosol | 2.7.4.3 | RHA1_RS34565 and RHA1_RS30075 | -
1-(5-Phospho-D-ribosyl)-5-amino-4-imidazolecarboxylate carboxy-lyase | H+ + 5'-Phosphoribosyl-4-carboxy-5-aminoimidazole -> CO2 + AIR | cytosol | 4.1.1.21 | (RHA1_RS30800 and RHA1_RS30805) or RHA1_RS30800 or RHA1_RS30805 | -
2-(Formamido)-N1-(5-phosphoribosyl)acetamidine cyclo-ligase (ADP-forming) | ATP + 5'-Phosphoribosylformylglycinamidine <-> ADP + Phosphate + H+ + AIR | cytosol | 6.3.3.1 | RHA1_RS23645 | -
2'-Deoxyguanosine 5'-monophosphate phosphohydrolase | H2O + dGMP -> Phosphate + Deoxyguanosine | cytosol | 3.1.3.5 | RHA1_RS20070 | -
dGTP triphosphohydrolase | H2O + dGTP <-> Deoxyguanosine + Triphosphate | cytosol | 3.1.5.1 | RHA1_RS05890 | -
Deoxyguanosine:orthophosphate ribosyltransferase | Phosphate + Deoxyguanosine <-> Guanine + deoxyribose-1-phosphate | cytosol | 2.4.2.1, 2.4.2.4 | RHA1_RS30590 | -
guanosine:phosphate alpha-D-ribosyltransferase | Phosphate + Guanosine <-> Guanine + Ribose 1-phosphate | cytosol | 2.4.2.1, 2.4.2.15 | RHA1_RS30590 | -
GMP:diphosphate 5-phospho-alpha-D-ribosyltransferase | PRPP + Guanine -> PPi + H+ + GMP | cytosol | 2.4.2.22, 2.4.2.7, 2.4.2.8 | RHA1_RS21435 | -
Guanosine 5'-monophosphate phosphohydrolase | H2O + GMP -> Phosphate + Guanosine | cytosol | 3.1.3.5 | RHA1_RS20070 | -
Guanosine ribohydrolase | H2O + Guanosine <-> D-Ribose + Guanine | cytosol | 3.2.2.1, 3.2.2.8 | RHA1_RS01395 and RHA1_RS35310 and RHA1_RS37370 | -
Adenosine ribohydrolase | H2O + Adenosine <-> D-Ribose + Adenine | cytosol | 3.2.2.1, 3.2.2.7, 3.2.2.8 | RHA1_RS01395 and RHA1_RS35310 and RHA1_RS37370 | -
Xanthosine ribohydrolase | H2O + Xanthosine <-> D-Ribose + XAN | cytosol | 3.2.2.1, 3.2.2.8 | RHA1_RS01395 and RHA1_RS35310 and RHA1_RS37370 | -
Inosine ribohydrolase | H2O + Inosine <-> D-Ribose + HYXN | cytosol | 3.2.2.1, 3.2.2.2, 3.2.2.8 | RHA1_RS01395 and RHA1_RS35310 and RHA1_RS37370 | -
IMP:diphosphate phospho-D-ribosyltransferase | PRPP + HYXN -> PPi + H+ + IMP | cytosol | 2.4.2.8 | RHA1_RS21435 | -
IMP:L-aspartate ligase (GDP-forming) | GTP + L-Aspartate + IMP -> Phosphate + GDP + 2 H+ + Adenylosuccinate | cytosol | 6.3.4.4 | RHA1_RS38475 and RHA1_RS27080 | -
N6-(1,2-dicarboxyethyl)AMP AMP-lyase (fumarate-forming) | Adenylosuccinate <-> AMP + Fumarate | cytosol | 4.3.2.2 | RHA1_RS23370 | -
1-(5'-Phosphoribosyl)-5-amino-4-(N-succinocarboxamide)-imidazole AMP-lyase | SAICAR <-> H+ + Fumarate + AICAR | cytosol | 4.3.2.2 | RHA1_RS23370 | -
10-Formyltetrahydrofolate:5'-phosphoribosyl-5-amino-4-imidazolecarboxamide formyltransferase | 10-Formyltetrahydrofolate + AICAR <-> Tetrahydrofolate + FAICAR | cytosol | 2.1.2.3 | RHA1_RS27220 | -
10-Formyltetrahydrofolate:5'-phosphoribosylglycinamide formyltransferase | 10-Formyltetrahydrofolate + GAR <-> H+ + Tetrahydrofolate + N-Formyl-GAR | cytosol | 2.1.2.2 | RHA1_RS27215 | -
5'-Phosphoribosylformylglycinamide:L-glutamine amido-ligase (ADP-forming) | H2O + ATP + L-Glutamine + N-Formyl-GAR -> ADP + Phosphate + L-Glutamate + H+ + 5'-Phosphoribosylformylglycinamidine | cytosol | 6.3.5.3 | RHA1_RS23575 and RHA1_RS23570 and RHA1_RS23615 | -
IMP 1,2-hydrolase (decyclizing) | H2O + IMP <-> FAICAR | cytosol | 2.1.2.3, 3.5.4.10 | RHA1_RS27220 | -
Inosine 5'-monophosphate phosphohydrolase | H2O + IMP -> Phosphate + Inosine | cytosol | 3.1.3.5, 3.1.3.99 | RHA1_RS20070 | -
inosine:phosphate alpha-D-ribosyltransferase | Phosphate + Inosine <-> HYXN + Ribose 1-phosphate | cytosol | 2.4.2.1, 2.4.2.15 | RHA1_RS30590 | -
hypoxanthine:NAD+ oxidoreductase | H2O + NAD + HYXN <-> NADH + H+ + XAN | cytosol | 1.17.1.4 | RHA1_RS00710 or (RHA1_RS24515 and RHA1_RS21960) or (RHA1_RS21965 and RHA1_RS24510) or (RHA1_RS24515 and RHA1_RS21960) | -
xanthine:NAD+ oxidoreductase | H2O + NAD + XAN -> NADH + H+ + Urate | cytosol | 1.1.1.204, 1.17.1.4 | RHA1_RS00710 or (RHA1_RS24515 and RHA1_RS21960 and RHA1_RS21965 and RHA1_RS24510) | -
XMP:pyrophosphate phosphoribosyltransferase | PRPP + XAN -> PPi + H+ + XMP | cytosol | 2.4.2.22, 2.4.2.8 | RHA1_RS21435 | -
Xanthosine 5'-phosphate phosphohydrolase | H2O + XMP -> Phosphate + Xanthosine | cytosol | 3.1.3.5 | RHA1_RS20070 | -
Xanthosine:orthophosphate ribosyltransferase | Phosphate + Xanthosine <-> XAN + Ribose 1-phosphate | cytosol | 2.4.2.-, 2.4.2.1 | RHA1_RS30590 | -
Adenosine:phosphate alpha-D-ribosyltransferase | Phosphate + Adenosine <-> Adenine + Ribose 1-phosphate | cytosol | 2.4.2.1 | RHA1_RS30590 | -
AMP:diphosphate phospho-D-ribosyltransferase | PRPP + Adenine -> PPi + AMP + H+ | cytosol | 2.4.2.7, 2.4.2.8 | RHA1_RS33735 | -
Deoxyadenosine:orthophosphate ribosyltransferase | Phosphate + Deoxyadenosine <-> Adenine + deoxyribose-1-phosphate | cytosol | 2.4.2.1 | RHA1_RS30590 | -
Deoxyinosine:orthophosphate ribosyltransferase | Phosphate + Deoxyinosine <-> HYXN + deoxyribose-1-phosphate | cytosol | 2.4.2.1, 2.4.2.4 | RHA1_RS30590 | -
IMP:NAD+ oxidoreductase | H2O + NAD + IMP <-> NADH + H+ + XMP | cytosol | 1.1.1.205 | RHA1_RS35350 and RHA1_RS30295 | -
Xanthosine-5'-phosphate:L-glutamine amido-ligase (AMP-forming) | H2O + ATP + L-Glutamine + XMP -> PPi + AMP + L-Glutamate + 3 H+ + GMP | cytosol | 6.3.5.2 | - | -
ATP:GMP phosphotransferase | ATP + H+ + GMP <-> ADP + GDP | cytosol | 2.7.4.8 | RHA1_RS34915 | -
Guanine aminohydrolase | H2O + H+ + Guanine -> NH3 + XAN | cytosol | 3.5.4.3 | RHA1_RS21990 and RHA1_RS18550 and RHA1_RS21970 | -
Allantoate amidinohydrolase | H2O + Allantoate <-> Urea + Ureidoglycolate | cytosol | 3.5.3.4 | RHA1_RS12575 | -
Urea amidohydrolase | H2O + 2 H+ + Urea -> CO2 + 2 NH3 | cytosol | 3.5.1.5 | (RHA1_RS27715 and RHA1_RS27710 and RHA1_RS27705) or (RHA1_RS27725 and RHA1_RS27720 and RHA1_RS27730) | -
rxn04457 | 5-Hydroxy-2-oxo-4-ureido-2,5-dihydro-1H-imidazole-5-carboxylate -> CO2 + (R)-Allantoin | cytosol | - | - | -
5-phosphoribosylamine:diphosphate phospho-alpha-D-ribosyltransferase (glutamate-amidating) | H2O + L-Glutamine + PRPP -> PPi + L-Glutamate + H+ + 5-Phosphoribosylamine | cytosol | 2.4.2.14 | RHA1_RS23640 | -
5-Phospho-D-ribosylamine:glycine ligase (ADP-forming) | ATP + Glycine + 5-Phosphoribosylamine -> ADP + Phosphate + H+ + GAR | cytosol | 6.3.4.13 | RHA1_RS23320 | -
ATP:GDP phosphotransferase | ATP + GDP <-> ADP + GTP | cytosol | 2.7.4.6 | RHA1_RS06370 | -
Adenosine 5'-monophosphate phosphohydrolase | H2O + AMP -> Phosphate + Adenosine | cytosol | 3.1.3.5 | RHA1_RS20070 | -
ATP:adenosine 5'-phosphotransferase | ATP + Adenosine <-> ADP + AMP + H+ | cytosol | 2.7.1.20, 2.7.1.74 | RHA1_RS05500 | -
Adenosine aminohydrolase | H2O + H+ + Adenosine -> NH3 + Inosine | cytosol | 3.5.4.4 | RHA1_RS30555 and RHA1_RS29455 | -
ATP:(d)GMP phosphotransferase | ATP + H+ + dGMP <-> ADP + dGDP | cytosol | 2.7.4.12, 2.7.4.8 | RHA1_RS34915 | -
ATP:dGDP phosphotransferase | ATP + dGDP <-> ADP + dGTP | cytosol | 2.7.4.6 | RHA1_RS06370 | -
1-(5-Phosphoribosyl)-5-amino-4-carboxyimidazole:L-aspartate ligase (ADP-forming) | ATP + L-Aspartate + 5'-Phosphoribosyl-4-carboxy-5-aminoimidazole -> ADP + Phosphate + H+ + SAICAR | cytosol | 6.3.2.6 | RHA1_RS23520 | -
ATP:IDP phosphotransferase | ATP + IDP <-> ADP + ITP | cytosol | 2.7.4.6 | RHA1_RS06370 | -
ADPribose ribophosphohydrolase | H2O + ADPribose -> AMP + 2 H+ + ribose-5-phosphate | cytosol | 3.6.1.-, 3.6.1.13, 3.6.1.21 | RHA1_RS04455 | -
2'-Deoxyadenosine 5'-diphosphate:oxidized-thioredoxin 2'-oxidoreductase | ADP + trdrd -> H2O + dADP + trdox | cytosol | 1.17.4.1 | RHA1_RS31500 and RHA1_RS31495 and RHA1_RS31505 | -
ATP:dAMP phosphotransferase | ATP + H+ + dAMP <-> ADP + dADP | cytosol | 2.7.4.11, 2.7.4.3 | RHA1_RS34565 and RHA1_RS30075 | -
ATP:dADP phosphotransferase | ATP + dADP <-> ADP + dATP | cytosol | 2.7.4.6 | RHA1_RS06370 | -
ATP:sulfate adenylyltransferase | ATP + Sulfate <-> PPi + APS | cytosol | 2.7.7.4 | (RHA1_RS07380 and RHA1_RS06130 and RHA1_RS06070) or (RHA1_RS07375 and RHA1_RS06135 and RHA1_RS06075) | -
ATP:adenylylsulfate 3'-phosphotransferase | ATP + APS <-> ADP + 3-phosphoadenylylsulfate + H+ | cytosol | 2.7.1.25 | RHA1_RS07375 and RHA1_RS06135 | -
ATP:GTP 3'-diphosphotransferase | ATP + GTP <-> AMP + 2 H+ + Guanosine 5'-triphosphate,3'-diphosphate | cytosol | 2.7.6.5 | RHA1_RS33740 or RHA1_RS36955 | -
ATP diphosphate-lyase (cyclizing; 3',5'-cyclic-AMP-forming) | ATP -> PPi + H+ + cAMP | cytosol | 4.6.1.1 | (RHA1_RS09455 and RHA1_RS38485 and RHA1_RS21070 and RHA1_RS24870 and RHA1_RS25290 and RHA1_RS07085 and RHA1_RS16315 and RHA1_RS03365 and RHA1_RS15325 and RHA1_RS19260) or (RHA1_RS09455 and RHA1_RS38485 and RHA1_RS24870 and RHA1_RS21070 and RHA1_RS25290 and RHA1_RS07085 and RHA1_RS16315 and RHA1_RS03365 and RHA1_RS15325 and RHA1_RS19260) | -
2'-Deoxyadenosine 5'-monophosphate phosphohydrolase | H2O + dAMP -> Phosphate + Deoxyadenosine | cytosol | 3.1.3.5 | RHA1_RS20070 | -
Deoxyadenosine aminohydrolase | H2O + H+ + Deoxyadenosine -> NH3 + Deoxyinosine | cytosol | 3.5.4.4 | RHA1_RS30555 and RHA1_RS29455 | -
2'-Deoxyguanosine 5'-diphosphate:oxidized-thioredoxin 2'-oxidoreductase | GDP + trdrd -> H2O + dGDP + trdox | cytosol | 1.17.4.1 | RHA1_RS31500 and RHA1_RS31495 and RHA1_RS31505 | -

Subsystem: Purine metabolism